One subsystem of reference_database_800 (csiro/PLUM), a genome-scale metabolic model of Pseudomonas aeruginosa PAO1: 6 reactions.
The model file names no subsystems; reactions are grouped by the subsystem or pathway that their identifiers have in BiGG, VMH, KEGG or MetaCyc, so a group may be only a fragment of its pathway.

- Histidyl-Lysyl-Isoleucine + 2 H2O => L-Histidine + L-Isoleucine + L-Lysine in the cytosol. Metabolism (Formation/Degradation) of HisLysIle, no gene assigned.
- Asparaginyl-Alanyl-Arginine + 2 H2O => L-Alanine + L-Arginine + L-Aspartate in the cytosol. Metabolism (Formation/Degradation) of AspAlaArg, no gene assigned.
- Alanyl-Arginyl-Glycine + 2 H2O => L-Alanine + L-Arginine + Glycine in the cytosol. Metabolism (Formation/Degradation) of AlaArgGly, no gene assigned.
- Tryptophanyl-Prolyl-Valine + 2 H2O => L-Proline + L-Tryptophan + L-Valine in the cytosol. Metabolism (Formation/Degradation) of TrpProVal, no gene assigned.
- Aspartyl-Lysyl-Histidine + 2 H2O => L-Aspartate + L-Histidine + L-Lysine in the cytosol. Metabolism (Formation/Degradation) of AspLysHis, no gene assigned.
- Glutaminyl-Lysyl-Tryptophan + 2 H2O => L-Glutamine + L-Lysine + L-Tryptophan in the cytosol. Metabolism (Formation/Degradation) of GlnLysTrp, no gene assigned.

Subsystem: Peptide metabolism